AGORA2 Enterococcus faecalis YI6 1: Galactose metabolism
Organism: Enterococcus faecalis YI6 1
7 reactions and 11 genes.

1. b-galactosidase, EC 3.2.1.23
   Water + Lactose -> D-Galactose + D-glucose  (cytosol)
   Genes: UMS_RS12035

2. Galactokinase, EC 2.7.1.6
   ATP + D-Galactose -> ADP + D-galactopyranose 1-phosphate + proton  (cytosol)
   Genes: UMS_RS08830

3. Galactose-1-Phosphate Uridylyltransferase, EC 2.7.7.10, 2.7.7.64
   D-galactopyranose 1-phosphate + proton + UTP <-> Diphosphate + UDP-D-galactose(2-)  (cytosol)
   Genes: UMS_RS05385 or UMS_RS08840

4. UDPglucose 4-Epimerase, EC 5.1.3.2
   UDPglucose <-> UDP-D-galactose(2-)  (cytosol)
   Genes: UMS_RS05380 or UMS_RS14515 or UMS_RS08835 or UMS_RS13085

5. UDPglucose-Hexose-1-Phosphate Uridylyltransferase, EC 2.7.7.12
   D-galactopyranose 1-phosphate + UDPglucose <-> D-Glucose 1-phosphate + UDP-D-galactose(2-)  (cytosol)

6. UTP-Glucose-1-Phosphate Uridylyltransferase, EC 2.7.7.9
   D-Glucose 1-phosphate + proton + UTP <-> Diphosphate + UDPglucose  (cytosol)
   Genes: UMS_RS11760

7. Tagatose-bisphosphate aldolase, EC 4.1.2.40
   D-Tagatose 1,6-biphosphate <-> Dihydroxyacetone phosphate + Glyceraldehyde 3-phosphate  (cytosol)
   Genes: UMS_RS06985 or UMS_RS12045

Genes: UMS_RS08830, UMS_RS05385, UMS_RS08840, UMS_RS11760, UMS_RS12035, UMS_RS06985, UMS_RS12045, UMS_RS05380, UMS_RS14515, UMS_RS08835, UMS_RS13085